One subsystem of Path2Models BMID000000141811, a genome-scale metabolic model of Bacillus coagulans 36D1: 6 reactions and 1 gene.
The model assigns no subsystems; reactions are grouped by the KEGG pathway of their KEGG reaction, so a group may be only a fragment of its pathway. Arrows are two-way because the pipeline did not curate directions.

reaction | equation | compartment | EC | gene rule | PMID
D-Arginine:2-oxoglutarate aminotransferase | D-argininium(1+) + a 2-oxocarboxylate <=> 5-guanidino-2-oxopentanoate + a D-amino acid | intracellular | 2.6.1.21 | Bcoa_2434 | -
D-Ornithine:2-oxoglutarate aminotransferase | D-ornithinium(1+) + a 2-oxocarboxylate <=> 5-amino-2-oxopentanoic acid zwitterion + a D-amino acid | intracellular | 2.6.1.21 | Bcoa_2434 | -
D-Ornithine:oxygen oxidoreductase (deaminating) | NH4(+) + 5-amino-2-oxopentanoic acid zwitterion + hydrogen peroxide <=> D-ornithinium(1+) + H2O + dioxygen | intracellular | 1.4.3.3 | Bcoa_2434 | -
D-Ornithine 4,5-aminomutase | D-ornithinium(1+) <=> (2R,4S)-2,4-diazaniumylpentanoate | intracellular | 5.4.3.5 | - | -
D-threo-2,4-diaminopentanoate:NADP+ oxidoreductase(deaminating) | H(+) + NH4(+) + 2-amino-4-oxopentanoic acid zwitterion + NADPH <=> (2R,4S)-2,4-diazaniumylpentanoate + H2O + NADP(+) | intracellular | 1.2.1.12, 1.4.1.12 | - | -
ornithine racemase | L-ornithinium(1+) <=> D-ornithinium(1+) | intracellular | 5.1.1.10, 5.1.1.12, 5.1.1.9 | - | -

Subsystem: D-Arginine and D-ornithine metabolism